L_lactis_3A (DriesClose/Validation-PaRMMoSaHN): erythritol biosynthesis II
Organism: an organism or community that the file does not name
4 reactions and 4 genes.

1. Ethanol:NADP+ oxidoreductase, EC 1.1.1.2
   NADP + Ethanol <-> H+ + NADPH + Acetaldehyde  (cytosol)
   Genes: EABAIN_11850

2. Glycerol:NADP+ oxidoreductase, EC 1.1.1.2
   NADP + Glycerol <-> H+ + NADPH + D-Glyceraldehyde  (cytosol)
   Genes: EABAIN_01540 or EABAIN_01890 or EABAIN_10490 or EABAIN_11850

3. indole-3-ethanol:NADP+ oxidoreductase, EC 1.1.1.2
   NADP + Tryptophol <-> H+ + NADPH + Indoleacetaldehyde  (cytosol)
   Genes: EABAIN_11850

4. 6-Hydroxyhexanoate:NADP+ oxidoreductase, EC 1.1.1.2
   NADP + 6-Hydroxyhexanoate <-> H+ + NADPH + 6-Oxohexanoate  (cytosol)
   Genes: EABAIN_11850